Glycerophospholipid metabolism in an organism or community that the file does not name
Subsystem of bin58.mdl (vicru93/Community-scale-metabolic-modelling-in-AD), a genome-scale metabolic model of an organism or community that the file does not name. It holds 85 reactions and 19 genes.
The model file names no subsystems; reactions are grouped by the subsystem or pathway that their identifiers have in BiGG, VMH, KEGG or MetaCyc, so a group may be only a fragment of its pathway.

1. Lysophospholipase L1 (2-acylglycerophosphoethanolamine, n-C16:1) (periplasm), EC 3.1.1.5
   H2O + 1-Acyl-sn-glycero-3-phosphoethanolamine hexadec-9-enoyl <-> H+ + Glycerophosphoethanolamine + hexadecenoate  (cytosol)
   Genes: bin58.fa_assembly.RAST.CDS.365

2. Lysophospholipase L2 (2-acylglycerophosphoethanolamine, n-C12:0), EC 3.1.1.5
   H2O + 2-Acyl-sn-glycero-3-phosphoethanolamine dodecanoyl <-> H+ + Glycerophosphoethanolamine + ddca  (cytosol)
   Genes: bin58.fa_assembly.RAST.CDS.365

3. Lysophospholipase L1 (2-acylglycerophosphoethanolamine, n-C18:1) (periplasm), EC 3.1.1.5
   H2O + L-2-Lysophosphatidylethanolamine <-> H+ + Glycerophosphoethanolamine + octadecenoate  (cytosol)
   Genes: bin58.fa_assembly.RAST.CDS.365

4. Lysophospholipase L2 (2-acylglycerophosphoethanolamine, n-C16:0), EC 3.1.1.5
   H2O + 2-Acyl-sn-glycero-3-phosphoethanolamine (n-C16:0) <-> H+ + Palmitate + Glycerophosphoethanolamine  (cytosol)
   Genes: bin58.fa_assembly.RAST.CDS.365

5. Lysophospholipase L1 (2-acylglycerophosphotidate, n-C16:0) (periplasm), EC 3.1.1.5
   H2O + 1-hexadecanoyl-sn-glycerol 3-phosphate <-> 2 H+ + Glycerol-3-phosphate + Palmitate  (cytosol)
   Genes: bin58.fa_assembly.RAST.CDS.365

6. Lysophospholipase L2 (2-acylglycerophosphotidate, n-C12:0), EC 3.1.1.5
   H2O + 2-dodecanoyl-sn-glycerol 3-phosphate <-> 2 H+ + Glycerol-3-phosphate + ddca  (cytosol)
   Genes: bin58.fa_assembly.RAST.CDS.365

7. Lysophospholipase L1 (2-acylglycerophosphotidate, n-C12:0) (periplasm), EC 3.1.1.5
   H2O + 1-dodecanoyl-sn-glycerol 3-phosphate <-> H+ + Glycerol-3-phosphate + ddca  (cytosol)
   Genes: bin58.fa_assembly.RAST.CDS.365

8. Lysophospholipase L2 (2-acylglycerophosphotidate, n-C18:1), EC 3.1.1.5
   H2O + 2-octadec-11-enoyl-sn-glycerol 3-phosphate <-> 2 H+ + Glycerol-3-phosphate + octadecenoate  (cytosol)
   Genes: bin58.fa_assembly.RAST.CDS.365

9. Lysophospholipase L1 (2-acylglycerophosphotidate, n-C18:1) (periplasm), EC 3.1.1.5
   H2O + 1-octadec-11-enoyl-sn-glycerol 3-phosphate <-> 2 H+ + Glycerol-3-phosphate + octadecenoate  (cytosol)
   Genes: bin58.fa_assembly.RAST.CDS.365

10. sn-Glycerol-3-phosphate:NADP+ 2-oxidoreductase, EC 1.1.1.94
   NADP + Glycerol-3-phosphate <-> NADPH + H+ + Glycerone-phosphate  (cytosol)
   Genes: bin58.fa_assembly.RAST.CDS.1927_mRNA and bin58.fa_assembly.RAST.CDS.1927

11. sn-Glycerol-3-phosphate:NAD+ 2-oxidoreductase, EC 1.1.1.94, 1.1.1.8
   NAD + Glycerol-3-phosphate <-> NADH + H+ + Glycerone-phosphate  (cytosol)
   Genes: bin58.fa_assembly.RAST.CDS.1927_mRNA and bin58.fa_assembly.RAST.CDS.1927

12. Lysophospholipase L2 (2-acylglycerophosphotidate, n-C18:0), EC 3.1.1.5
   H2O + 2-octadecanoyl-sn-glycerol 3-phosphate <-> 2 H+ + Glycerol-3-phosphate + ocdca  (cytosol)
   Genes: bin58.fa_assembly.RAST.CDS.365

13. Lysophospholipase L1 (2-acylglycerophosphotidate, n-C18:0) (periplasm), EC 3.1.1.5
   H2O + 1-octadecanoyl-sn-glycerol 3-phosphate <-> H+ + Glycerol-3-phosphate + ocdca  (cytosol)
   Genes: bin58.fa_assembly.RAST.CDS.365

14. Lysophospholipase L2 (2-acylglycerophosphotidate, n-C16:1), EC 3.1.1.5
   H2O + 2-hexadec-9-enoyl-sn-glycerol 3-phosphate <-> 2 H+ + Glycerol-3-phosphate + hexadecenoate  (cytosol)
   Genes: bin58.fa_assembly.RAST.CDS.365

15. glycerol-3-phosphate acyltransferase (C12:0), EC 2.3.1.15
   Glycerol-3-phosphate + Dodecanoyl-ACP -> ACP + 1-dodecanoyl-sn-glycerol 3-phosphate  (cytosol)
   Genes: bin58.fa_assembly.RAST.CDS.118 and bin58.fa_assembly.RAST.CDS.118_mRNA

16. Lysophospholipase L2 (2-acylglycerophosphotidate, n-C16:0), EC 3.1.1.5
   H2O + 2-hexadecanoyl-sn-glycerol 3-phosphate <-> 2 H+ + Glycerol-3-phosphate + Palmitate  (cytosol)
   Genes: bin58.fa_assembly.RAST.CDS.365

17. Lysophospholipase L2 (2-acylglycerophosphotidate, n-C14:0), EC 3.1.1.5
   H2O + 2-tetradecanoyl-sn-glycerol 3-phosphate <-> 2 H+ + Glycerol-3-phosphate + Myristic acid  (cytosol)
   Genes: bin58.fa_assembly.RAST.CDS.365

18. Glycerophosphodiester phosphodiesterase (Glycerophosphoserine), EC 3.1.4.46
   H2O + Glycerophosphoserine <-> L-Serine + H+ + Glycerol-3-phosphate  (cytosol)
   Genes: bin58.fa_assembly.RAST.CDS.1374 and bin58.fa_assembly.RAST.CDS.1374_mRNA

19. Phosphatidylserine syntase (n-C14:0), EC 2.7.8.8
   L-Serine + CDP-1,2-ditetradecanoylglycerol -> CMP + 2 H+ + phosphatidylserine ditetradecanoyl  (cytosol)
   Genes: bin58.fa_assembly.RAST.CDS.1280 and bin58.fa_assembly.RAST.CDS.1280_mRNA

20. Phosphatidylserine decarboxylase (n-C14:0), EC 4.1.1.65
   2 H+ + phosphatidylserine ditetradecanoyl -> CO2 + phosphatidylethanolamine ditetradecanoyl  (cytosol)
   Genes: bin58.fa_assembly.RAST.CDS.1279_mRNA and bin58.fa_assembly.RAST.CDS.1279

21. Phosphatidylserine syntase (n-C16:1), EC 2.7.8.8
   L-Serine + CDP-1,2-dihexadec-9-enoylglycerol -> CMP + 2 H+ + phosphatidylserine dihexadec-9-enoyl  (cytosol)
   Genes: bin58.fa_assembly.RAST.CDS.1280 and bin58.fa_assembly.RAST.CDS.1280_mRNA

22. Phosphatidylserine decarboxylase (n-C16:1), EC 4.1.1.65
   2 H+ + phosphatidylserine dihexadec-9-enoyl -> CO2 + phosphatidylethanolamine dihexadec-9enoyl  (cytosol)
   Genes: bin58.fa_assembly.RAST.CDS.1279_mRNA and bin58.fa_assembly.RAST.CDS.1279

23. Phosphatidylserine syntase (n-C18:0), EC 2.7.8.8
   L-Serine + CDP-1,2-dioctadecanoylglycerol -> CMP + 2 H+ + phosphatidylserine dioctadecanoyl  (cytosol)
   Genes: bin58.fa_assembly.RAST.CDS.1280 and bin58.fa_assembly.RAST.CDS.1280_mRNA

24. Phosphatidylserine decarboxylase (n-C18:0), EC 4.1.1.65
   2 H+ + phosphatidylserine dioctadecanoyl -> CO2 + phosphatidylethanolamine dioctadecanoyl  (cytosol)
   Genes: bin58.fa_assembly.RAST.CDS.1279_mRNA and bin58.fa_assembly.RAST.CDS.1279

25. Phosphatidylserine syntase (n-C12:0), EC 2.7.8.8
   L-Serine + CDP-1,2-didodecanoylglycerol -> CMP + 2 H+ + phosphatidylserine didodecanoyl  (cytosol)
   Genes: bin58.fa_assembly.RAST.CDS.1280 and bin58.fa_assembly.RAST.CDS.1280_mRNA

26. Phosphatidylserine decarboxylase (n-C12:0), EC 4.1.1.65
   2 H+ + phosphatidylserine didodecanoyl -> CO2 + phosphatidylethanolamine didodecanoyl  (cytosol)
   Genes: bin58.fa_assembly.RAST.CDS.1279_mRNA and bin58.fa_assembly.RAST.CDS.1279

27. Phosphatidylserine syntase (n-C18:1), EC 2.7.8.8
   L-Serine + CDP-1,2-dioctadec-11-enoylglycerol -> CMP + 2 H+ + phosphatidylserine dioctadec-11-enoyl  (cytosol)
   Genes: bin58.fa_assembly.RAST.CDS.1280 and bin58.fa_assembly.RAST.CDS.1280_mRNA

28. Phosphatidylserine decarboxylase (n-C18:1), EC 4.1.1.65
   2 H+ + phosphatidylserine dioctadec-11-enoyl -> CO2 + phosphatidylethanolamine dioctadec-11-enoyl  (cytosol)
   Genes: bin58.fa_assembly.RAST.CDS.1279_mRNA and bin58.fa_assembly.RAST.CDS.1279

29. Phosphatidylserine syntase (n-C14:1), EC 2.7.8.8
   L-Serine + CDP-1,2-ditetradec-7-enoylglycerol -> CMP + 2 H+ + phosphatidylserine ditetradec-7-enoyl  (cytosol)
   Genes: bin58.fa_assembly.RAST.CDS.1280 and bin58.fa_assembly.RAST.CDS.1280_mRNA

30. Phosphatidylserine decarboxylase (n-C14:1), EC 4.1.1.65
   2 H+ + phosphatidylserine ditetradec-7-enoyl -> CO2 + phosphatidylethanolamine ditetradec-7-enoyl  (cytosol)
   Genes: bin58.fa_assembly.RAST.CDS.1279_mRNA and bin58.fa_assembly.RAST.CDS.1279

31. Phosphatidylserine syntase (n-C16:0), EC 2.7.8.8
   L-Serine + CDP-1,2-dihexadecanoylglycerol -> CMP + 2 H+ + phosphatidylserine dihexadecanoyl  (cytosol)
   Genes: bin58.fa_assembly.RAST.CDS.1280 and bin58.fa_assembly.RAST.CDS.1280_mRNA

32. Phosphatidylserine decarboxylase (n-C16:0), EC 4.1.1.65
   2 H+ + phosphatidylserine dihexadecanoyl -> CO2 + phosphatidylethanolamine dihexadecanoyl  (cytosol)
   Genes: bin58.fa_assembly.RAST.CDS.1279_mRNA and bin58.fa_assembly.RAST.CDS.1279

33. glycerol-3-phosphate acyltransferase (C14:1), EC 2.3.1.15
   2 H+ + Glycerol-3-phosphate + Tetradecenoyl-ACP -> ACP + 1-tetradec-7-enoyl-sn-glycerol 3-phosphate  (cytosol)
   Genes: bin58.fa_assembly.RAST.CDS.118 and bin58.fa_assembly.RAST.CDS.118_mRNA

34. Lysophospholipase L1 (2-acylglycerophosphotidate, n-C14:1) (periplasm), EC 3.1.1.5
   H2O + 1-tetradec-7-enoyl-sn-glycerol 3-phosphate -> 2 H+ + Glycerol-3-phosphate + tetradecenoate  (cytosol)
   Genes: bin58.fa_assembly.RAST.CDS.365

35. glycerol-3-phosphate acyltransferase (C16:0), EC 2.3.1.15
   2 H+ + Glycerol-3-phosphate + Palmitoyl-ACP -> ACP + 1-hexadecanoyl-sn-glycerol 3-phosphate  (cytosol)
   Genes: bin58.fa_assembly.RAST.CDS.118 and bin58.fa_assembly.RAST.CDS.118_mRNA

36. Lysophospholipase L1 (2-acylglycerophosphotidate, n-C16:1) (periplasm), EC 3.1.1.5
   H2O + 1-hexadec-9-enoyl-sn-glycerol 3-phosphate <-> 2 H+ + Glycerol-3-phosphate + hexadecenoate  (cytosol)
   Genes: bin58.fa_assembly.RAST.CDS.365

37. Lysophospholipase L1 (2-acylglycerophosphotidate, n-C14:0) (periplasm), EC 3.1.1.5
   H2O + 1-tetradecanoyl-sn-glycerol 3-phosphate <-> H+ + Glycerol-3-phosphate + Myristic acid  (cytosol)
   Genes: bin58.fa_assembly.RAST.CDS.365

38. Phosphatidylglycerol synthase (n-C18:0), EC 2.7.8.5
   Glycerol-3-phosphate + CDP-1,2-dioctadecanoylglycerol -> CMP + Phosphatidylglycerophosphate dioctadecanoyl  (cytosol)

39. phosphatidylglycerol phosphate phosphatase (n-C18:0), EC 3.1.3.27
   Phosphatidylglycerophosphate dioctadecanoyl + H2O -> Phosphate + H+ + Phosphatidylglycerol dioctadecanoyl  (cytosol)

40. Lysophospholipase L2 (2-acylglycerophosphoethanolamine, n-C14:0), EC 3.1.1.5
   H2O + 2-Acyl-sn-glycero-3-phosphoethanolamine tetradecanoyl <-> H+ + Glycerophosphoethanolamine + Myristic acid  (cytosol)
   Genes: bin58.fa_assembly.RAST.CDS.365

41. Lysophospholipase L2 (2-acylglycerophosphoethanolamine, n-C18:1), EC 3.1.1.5
   H2O + 2-Acyl-sn-glycero-3-phosphoethanolamine octadec-11-enoyl <-> H+ + Glycerophosphoethanolamine + octadecenoate  (cytosol)
   Genes: bin58.fa_assembly.RAST.CDS.365

42. Lysophospholipase L2 (2-acylglycerophosphoethanolamine, n-C18:0), EC 3.1.1.5
   H2O + 2-Acyl-sn-glycero-3-phosphoethanolamine (n-C18:0) <-> H+ + Glycerophosphoethanolamine + ocdca  (cytosol)
   Genes: bin58.fa_assembly.RAST.CDS.365

43. Lysophospholipase L1 (2-acylglycerophosphoethanolamine, n-C14:0) (periplasm), EC 3.1.1.5
   H2O + 1-Acyl-sn-glycero-3-phosphoethanolamine tetradecanoyl <-> H+ + Glycerophosphoethanolamine + Myristic acid  (cytosol)
   Genes: bin58.fa_assembly.RAST.CDS.365

44. Lysophospholipase L1 (2-acylglycerophosphoethanolamine, n-C12:0) (periplasm), EC 3.1.1.5
   H2O + 1-Acyl-sn-glycero-3-phosphoethanolamine dodecanoyl <-> H+ + Glycerophosphoethanolamine + ddca  (cytosol)
   Genes: bin58.fa_assembly.RAST.CDS.365

45. sn-Glycero-3-phosphoethanolamine glycerophosphohydrolase, EC 3.1.4.46, 3.1.4.2
   H2O + Glycerophosphoethanolamine -> H+ + Glycerol-3-phosphate + Aminoethanol  (cytosol)
   Genes: bin58.fa_assembly.RAST.CDS.1374 and bin58.fa_assembly.RAST.CDS.1374_mRNA

46. Lysophospholipase L1 (2-acylglycerophosphoethanolamine, n-C16:0) (periplasm), EC 3.1.1.5
   H2O + 1-Acyl-sn-glycero-3-phosphoethanolamine hexadecanoyl <-> H+ + Palmitate + Glycerophosphoethanolamine  (cytosol)
   Genes: bin58.fa_assembly.RAST.CDS.365

47. Lysophospholipase L1 (2-acylglycerophosphoglycerol, n-C16:0) (periplasm), EC 3.1.1.5
   H2O + 1-Acyl-sn-glycero-3-phosphoglycerol hexadecanoyl <-> H+ + Palmitate + Glycerophosphoglycerol  (cytosol)
   Genes: bin58.fa_assembly.RAST.CDS.365

48. Lysophospholipase L2 (2-acylglycerophosphoglycerol, n-C16:0), EC 3.1.1.5
   H2O + 2-Acyl-sn-glycero-3-phosphoglycerol hexadecanoyl <-> H+ + Palmitate + Glycerophosphoglycerol  (cytosol)
   Genes: bin58.fa_assembly.RAST.CDS.365

49. Glycerophosphodiester phosphodiesterase (Glycerophosphoglycerol), EC 3.1.4.46
   H2O + Glycerophosphoglycerol -> H+ + Glycerol-3-phosphate + Glycerol  (cytosol)
   Genes: bin58.fa_assembly.RAST.CDS.1374 and bin58.fa_assembly.RAST.CDS.1374_mRNA

50. Lysophospholipase L1 (2-acylglycerophosphoglycerol, n-C16:1) (periplasm), EC 3.1.1.5
   H2O + 1-Acyl-sn-glycero-3-phosphoglycerol hexadec-9-enoyl <-> H+ + Glycerophosphoglycerol + hexadecenoate  (cytosol)
   Genes: bin58.fa_assembly.RAST.CDS.365

51. Lysophospholipase L2 (2-acylglycerophosphoglycerol, n-C12:0), EC 3.1.1.5
   H2O + 2-Acyl-sn-glycero-3-phosphoglycerol dodecanoyl <-> H+ + ddca + Glycerophosphoglycerol  (cytosol)
   Genes: bin58.fa_assembly.RAST.CDS.365

52. Lysophospholipase L1 (2-acylglycerophosphoglycerol, n-C12:0) (periplasm), EC 3.1.1.5
   H2O + 1-Acyl-sn-glycero-3-phosphoglycerol dodecanoyl <-> H+ + ddca + Glycerophosphoglycerol  (cytosol)
   Genes: bin58.fa_assembly.RAST.CDS.365

53. Lysophospholipase L1 (2-acylglycerophosphoglycerol, n-C18:0) (periplasm), EC 3.1.1.5
   H2O + 1-Acyl-sn-glycero-3-phosphoglycerol octadecanoyl <-> H+ + ocdca + Glycerophosphoglycerol  (cytosol)
   Genes: bin58.fa_assembly.RAST.CDS.365

54. Lysophospholipase L2 (2-acylglycerophosphoglycerol, n-C18:0), EC 3.1.1.5
   H2O + 2-Acyl-sn-glycero-3-phosphoglycerol octadecanoyl <-> H+ + ocdca + Glycerophosphoglycerol  (cytosol)
   Genes: bin58.fa_assembly.RAST.CDS.365

55. Phospholipase A1 (phosphatidate, n-C18:0) (periplasm), EC 3.1.1.32
   H+ + ocdca + 2-octadecanoyl-sn-glycerol 3-phosphate -> H2O + 1,2-dioctadecanoyl-sn-glycerol 3-phosphate  (cytosol)

56. CDP-diacylglycerol synthetase (n-C18:0), EC 2.7.7.41
   CTP + 1,2-dioctadecanoyl-sn-glycerol 3-phosphate -> PPi + H+ + CDP-1,2-dioctadecanoylglycerol  (cytosol)
   Genes: bin58.fa_assembly.RAST.CDS.43 and bin58.fa_assembly.RAST.CDS.43_mRNA

57. Lysophospholipase L1 (2-acylglycerophosphoglycerol, n-C14:1) (periplasm), EC 3.1.1.5
   H2O + 1-Acyl-sn-glycero-3-phosphoglycerol tetradec-7-enoyl <-> H+ + Glycerophosphoglycerol + tetradecenoate  (cytosol)
   Genes: bin58.fa_assembly.RAST.CDS.365

58. Lysophospholipase L2 (2-acylglycerophosphoglycerol, n-C14:0), EC 3.1.1.5
   H2O + 2-Acyl-sn-glycero-3-phosphoglycerol tetradecanoyl <-> H+ + Glycerophosphoglycerol + Myristic acid  (cytosol)
   Genes: bin58.fa_assembly.RAST.CDS.365

59. Lysophospholipase L2 (2-acylglycerophosphoglycerol, n-C18:1), EC 3.1.1.5
   H2O + 2-Acyl-sn-glycero-3-phosphoglycerol octadec-11-enoyl <-> H+ + Glycerophosphoglycerol + octadecenoate  (cytosol)
   Genes: bin58.fa_assembly.RAST.CDS.365

60. Lysophospholipase L1 (2-acylglycerophosphoglycerol, n-C14:0) (periplasm), EC 3.1.1.5
   H2O + 1-Acyl-sn-glycero-3-phosphoglycerol tetradecanoyl <-> H+ + Glycerophosphoglycerol + Myristic acid  (cytosol)
   Genes: bin58.fa_assembly.RAST.CDS.365

61. Lysophospholipase L1 (2-acylglycerophosphoglycerol, n-C18:1) (periplasm), EC 3.1.1.5
   H2O + 1-Acyl-sn-glycero-3-phosphoglycerol octadec-11-enoyl <-> H+ + Glycerophosphoglycerol + octadecenoate  (cytosol)
   Genes: bin58.fa_assembly.RAST.CDS.365

62. Lysophospholipase L2 (2-acylglycerophosphoglycerol, n-C16:1), EC 3.1.1.5
   H2O + 2-Acyl-sn-glycero-3-phosphoglycerol hexadec-9-enoyl <-> H+ + Glycerophosphoglycerol + hexadecenoate  (cytosol)
   Genes: bin58.fa_assembly.RAST.CDS.365

63. Lysophospholipase L2 (2-acylglycerophosphoethanolamine, n-C16:1), EC 3.1.1.5
   H2O + 2-Acyl-sn-glycero-3-phosphoethanolamine hexadec-9-enoyl <-> H+ + Glycerophosphoethanolamine + hexadecenoate  (cytosol)
   Genes: bin58.fa_assembly.RAST.CDS.365

64. Lysophospholipase L1 (2-acylglycerophosphoethanolamine, n-C14:1) (periplasm), EC 3.1.1.5
   H2O + 1-Acyl-sn-glycero-3-phosphoethanolamine tetradec-7-enoyl <-> H+ + Glycerophosphoethanolamine + tetradecenoate  (cytosol)
   Genes: bin58.fa_assembly.RAST.CDS.365

65. 1-tetradecanoyl-sn-glycerol 3-phosphate O-acyltransferase (n-C14:0), EC 2.3.1.51
   H+ + Myristoyl-ACP + 1-tetradecanoyl-sn-glycerol 3-phosphate -> ACP + 1,2-ditetradecanoyl-sn-glycerol 3-phosphate  (cytosol)
   Genes: bin58.fa_assembly.RAST.CDS.1914_mRNA and bin58.fa_assembly.RAST.CDS.1914

66. CDP-diacylglycerol synthetase (n-C14:0), EC 2.7.7.41
   CTP + 1,2-ditetradecanoyl-sn-glycerol 3-phosphate -> PPi + H+ + CDP-1,2-ditetradecanoylglycerol  (cytosol)
   Genes: bin58.fa_assembly.RAST.CDS.43 and bin58.fa_assembly.RAST.CDS.43_mRNA

67. diacylglycerol kinase (n-C14:1), EC 2.7.1.107
   ATP + 1,2-Diacyl-sn-glycerol ditetradec-7-enoyl -> ADP + 1,2-ditetradec-7-enoyl-sn-glycerol 3-phosphate  (cytosol)
   Genes: bin58.fa_assembly.RAST.CDS.417_mRNA and bin58.fa_assembly.RAST.CDS.417

68. CDP-diacylglycerol synthetase (n-C14:1), EC 2.7.7.41
   CTP + 1,2-ditetradec-7-enoyl-sn-glycerol 3-phosphate -> PPi + H+ + CDP-1,2-ditetradec-7-enoylglycerol  (cytosol)
   Genes: bin58.fa_assembly.RAST.CDS.43 and bin58.fa_assembly.RAST.CDS.43_mRNA

69. sn-Glycero-3-phosphocholine glycerophosphohydrolase, EC 3.1.4.46, 3.1.4.2
   H2O + Glycerophosphocholine -> H+ + Glycerol-3-phosphate + Choline  (cytosol)
   Genes: bin58.fa_assembly.RAST.CDS.1374 and bin58.fa_assembly.RAST.CDS.1374_mRNA

70. diacylglycerol kinase (n-C18:1), EC 2.7.1.107
   ATP + 1,2-Diacyl-sn-glycerol dioctadec-11-enoyl <-> ADP + 1,2-dioctadec-11-enoyl-sn-glycerol 3-phosphate  (cytosol)
   Genes: bin58.fa_assembly.RAST.CDS.417_mRNA and bin58.fa_assembly.RAST.CDS.417

71. CDP-diacylglycerol synthetase (n-C18:1), EC 2.7.7.41
   CTP + 1,2-dioctadec-11-enoyl-sn-glycerol 3-phosphate -> PPi + H+ + CDP-1,2-dioctadec-11-enoylglycerol  (cytosol)
   Genes: bin58.fa_assembly.RAST.CDS.43 and bin58.fa_assembly.RAST.CDS.43_mRNA

72. diacylglycerol kinase (n-C16:0), EC 2.7.1.107
   ATP + 1,2-Diacyl-sn-glycerol dihexadecanoyl -> ADP + 1,2-dihexadecanoyl-sn-glycerol 3-phosphate  (cytosol)
   Genes: bin58.fa_assembly.RAST.CDS.417_mRNA and bin58.fa_assembly.RAST.CDS.417

73. CDP-diacylglycerol synthetase (n-C16:0), EC 2.7.7.41
   CTP + 1,2-dihexadecanoyl-sn-glycerol 3-phosphate -> PPi + H+ + CDP-1,2-dihexadecanoylglycerol  (cytosol)
   Genes: bin58.fa_assembly.RAST.CDS.43 and bin58.fa_assembly.RAST.CDS.43_mRNA

74. Lysophospholipase L2 (2-acylglycerophosphoglycerol, n-C14:1), EC 3.1.1.5
   H2O + 2-Acyl-sn-glycero-3-phosphoglycerol tetradec-7-enoyl -> H+ + Glycerophosphoglycerol + tetradecenoate  (cytosol)
   Genes: bin58.fa_assembly.RAST.CDS.365

75. diacylglycerol kinase (n-C18:0), EC 2.7.1.107
   ATP + 1,2-Diacyl-sn-glycerol dioctadecanoyl -> ADP + 1,2-dioctadecanoyl-sn-glycerol 3-phosphate  (cytosol)
   Genes: bin58.fa_assembly.RAST.CDS.417_mRNA and bin58.fa_assembly.RAST.CDS.417

76. 1-octadec-7-enoyl-sn-glycerol 3-phosphate O-acyltransferase (n-C18:1), EC 2.3.1.51
   H+ + Octadecenoyl-ACP + 1-octadec-11-enoyl-sn-glycerol 3-phosphate -> ACP + 1,2-dioctadec-11-enoyl-sn-glycerol 3-phosphate  (cytosol)
   Genes: bin58.fa_assembly.RAST.CDS.1914_mRNA and bin58.fa_assembly.RAST.CDS.1914

77. Lysophospholipase L2 (2-acylglycerophosphoethanolamine, n-C14:1), EC 3.1.1.5
   H2O + 2-Acyl-sn-glycero-3-phosphoethanolamine tetradec-7-enoyl -> H+ + Glycerophosphoethanolamine + tetradecenoate  (cytosol)
   Genes: bin58.fa_assembly.RAST.CDS.365

78. Lysophospholipase L1 (2-acylglycerophosphoethanolamine, n-C18:0) (periplasm), EC 3.1.1.5
   H2O + H+ + L-2-Lysophosphatidylethanolamine -> Glycerophosphoethanolamine + ocdca  (cytosol)
   Genes: bin58.fa_assembly.RAST.CDS.365

79. Lysophospholipase L2 (2-acylglycerophosphotidate, n-C14:1), EC 3.1.1.5
   H2O + 2-tetradec-7-enoyl-sn-glycerol 3-phosphate -> 2 H+ + Glycerol-3-phosphate + tetradecenoate  (cytosol)
   Genes: bin58.fa_assembly.RAST.CDS.365

80. diacylglycerol kinase (n-C12:0), EC 2.7.1.107
   ATP + 1,2-Diacyl-sn-glycerol didodecanoyl -> ADP + 1,2-didodecanoyl-sn-glycerol 3-phosphate  (cytosol)
   Genes: bin58.fa_assembly.RAST.CDS.417_mRNA and bin58.fa_assembly.RAST.CDS.417

81. CDP-diacylglycerol synthetase (n-C12:0), EC 2.7.7.41
   CTP + 1,2-didodecanoyl-sn-glycerol 3-phosphate -> PPi + H+ + CDP-1,2-didodecanoylglycerol  (cytosol)
   Genes: bin58.fa_assembly.RAST.CDS.43 and bin58.fa_assembly.RAST.CDS.43_mRNA

82. diacylglycerol kinase (n-C14:0), EC 2.7.1.107
   ATP + 1,2-Diacyl-sn-glycerol ditetradecanoyl -> ADP + 1,2-ditetradecanoyl-sn-glycerol 3-phosphate  (cytosol)
   Genes: bin58.fa_assembly.RAST.CDS.417_mRNA and bin58.fa_assembly.RAST.CDS.417

83. aldose reductase (acetol)
   NADH + H+ + Acetol <-> NAD + (R)-1,2-Propanediol  (cytosol)
   Genes: bin58.fa_assembly.RAST.CDS.621 and bin58.fa_assembly.RAST.CDS.621_mRNA

84. diacylglycerol kinase (n-C16:1), EC 2.7.1.107
   ATP + 1,2-Diacyl-sn-glycerol dihexadec-9-enoyl -> ADP + 1,2-dihexadec-9-enoyl-sn-glycerol 3-phosphate  (cytosol)
   Genes: bin58.fa_assembly.RAST.CDS.417_mRNA and bin58.fa_assembly.RAST.CDS.417

85. CDP-diacylglycerol synthetase (n-C16:1), EC 2.7.7.41
   CTP + 1,2-dihexadec-9-enoyl-sn-glycerol 3-phosphate -> PPi + H+ + CDP-1,2-dihexadec-9-enoylglycerol  (cytosol)
   Genes: bin58.fa_assembly.RAST.CDS.43 and bin58.fa_assembly.RAST.CDS.43_mRNA